Lactobacillus brevis strain BSO 310 (Tjmoutinho/Lactobacillus): Taurine and hypotaurine metabolism
Organism: Levilactobacillus brevis
3 reactions and 4 genes.
The model file names no subsystems; reactions are grouped by the subsystem or pathway that their identifiers have in BiGG, VMH, KEGG or MetaCyc, so a group may be only a fragment of its pathway.

1. ATP:acetate phosphotransferase (rxn00225_c), EC 2.7.2.1, 2.7.2.15
   ATP + Acetate <=> ADP + Acetylphosphate  (cytosol)
   Genes: 1580__SBML_DOTZSBML_DOT__peg_._1135 or 1580__SBML_DOTZSBML_DOT__peg_._64

2. acetyl-CoA:phosphate acetyltransferase (rxn00173_c), EC 2.3.1.8
   Phosphate + Acetyl-CoA <=> CoA + Acetylphosphate  (cytosol)
   Genes: 1580__SBML_DOTZSBML_DOT__peg_._1034

3. L-arginine:taurine amidinotransferase (rxn14301_c), EC 2.1.4.1
   L-Arginine + Taurine <=> Ornithine + Taurocyamine  (cytosol)
   Genes: 1580__SBML_DOTZSBML_DOT__peg_._2437